KBase model GCF_001553935.1: Pantothenate and CoA biosynthesis
Organism: Actinomyces oris
11 reactions and 11 genes.
The model file names no subsystems; reactions are grouped by the subsystem or pathway that their identifiers have in BiGG, VMH, KEGG or MetaCyc, so a group may be only a fragment of its pathway.

1. CoA:apo-[acyl-carrier-protein] pantetheinephosphotransferase, EC 2.7.8.-, 2.7.8.7
   CoA + apo-ACP <=> Adenosine 3-5-bisphosphate + ACP  (cytosol)
   Genes: AXE84_RS01930 and AXE84_RS10970

2. ATP:pantothenate 4'-phosphotransferase, EC 2.7.1.33
   ATP + PAN <=> ADP + H+ + 4-phosphopantothenate  (cytosol)
   Genes: AXE84_RS01940 and AXE84_RS04745

3. (R)-4'-Phosphopantothenate:L-cysteine ligase, EC 6.3.2.5
   CTP + L-Cysteine + 4-phosphopantothenate => PPi + CMP + 2 H+ + (R)-4'-Phosphopantothenoyl-L-cysteine  (cytosol)
   Genes: AXE84_RS10885

4. N-[(R)-4'-Phosphopantothenoyl]-L-cysteine carboxy-lyase, EC 4.1.1.36
   H+ + (R)-4'-Phosphopantothenoyl-L-cysteine => CO2 + Phosphopantetheine  (cytosol)
   Genes: AXE84_RS10885

5. ATP:pantetheine-4'-phosphate adenylyltransferase, EC 2.7.7.3
   ATP + Phosphopantetheine <=> PPi + Dephospho-CoA  (cytosol)
   Genes: AXE84_RS00155

6. ATP:dephospho-CoA 3'-phosphotransferase, EC 2.7.1.24
   ATP + Dephospho-CoA => ADP + CoA + H+  (cytosol)
   Genes: AXE84_RS11380

7. (R)-4'-Phosphopantothenate:L-cysteine ligase, EC 6.3.2.5, 6.3.2.51
   ATP + L-Cysteine + 4-phosphopantothenate => PPi + AMP + 2 H+ + (R)-4'-Phosphopantothenoyl-L-cysteine  (cytosol)
   Genes: AXE84_RS10885

8. (R)-Pantoate:NADP+ 2-oxidoreductase, EC 1.1.1.169
   NADP + Pantoate <=> NADPH + H+ + 2-Dehydropantoate  (cytosol)
   Genes: AXE84_RS00890 or AXE84_RS09670

9. 5,10-Methylenetetrahydrofolate:3-methyl-2-oxobutanoate hydroxymethyltransferase, EC 2.1.2.11
   H2O + 3-Methyl-2-oxobutanoate + 5-10-Methylenetetrahydrofolate <=> Tetrahydrofolate + 2-Dehydropantoate  (cytosol)
   Genes: AXE84_RS10375

10. 2,3-Dihydroxy-3-methylbutanoate:NADP+ oxidoreductase (isomerizing), EC 1.1.1.86
   NADPH + H+ + ALCTT <=> NADP + 2,3-Dihydroxy-isovalerate  (cytosol)
   Genes: AXE84_RS00890

11. 2,3-Dihydroxy-3-methylbutanoate hydro-lyase, EC 4.2.1.9
   2,3-Dihydroxy-isovalerate => H2O + 3-Methyl-2-oxobutanoate  (cytosol)
   Genes: AXE84_RS06610